152 (SBRG/bigg_models): Exchange and demand reactions
Organism: an organism or community that the file does not name
343 reactions.

Boundary reactions, extracellular, leaves the system: aerobactin minus Fe3; Maltose; D-Alanine; L-Alanine; D-Alanyl-D-alanine; D-Allose; Allantoin; AMP; N-Acetyl-D-glucosamine(anhydrous)N-Acetylmuramic acid; L-Arabinose; Arbutin; Adenosine; Adenosylcobalamin; silver; Agmatine; 2-Oxoglutarate; beta-Alanine; (R)-Propane-1,2-diol; (S)-Propane-1,2-diol; 1,4-alpha-D-glucan; 1,5-Diaminopentane; 2',3'-Cyclic AMP; 2',3'-Cyclic CMP; 2',3'-Cyclic GMP; 2',3'-Cyclic UMP; 2,3-diaminopropionate; meso-2,6-Diaminoheptanedioate; 2-Dehydro-3-deoxy-D-gluconate; 3,4-Dihydroxyphenylacetaldehyde; 3'-AMP; 3'-cmp; 3'-GMP; 3-hydroxycinnamic acid; 3-Hydroxypropanoate; 3-(3-hydroxy-phenyl)propionate; 3'-UMP; 4-Aminobutanoate; 4-Hydroxyphenylacetaldehyde; 5-Dehydro-D-gluconate; 5-Methylthio-D-ribose; L-alanine-D-glutamate; L-alanine-D-glutamate-meso-2,6-diaminoheptanedioate; L-alanine-D-glutamate-meso-2,6-diaminoheptanedioate-D-alanine; L-alanine-L-glutamate; Acetate; Acetoacetate; Acetaldehyde; N-Acetyl-D-galactosamine; N-Acetyl-D-galactosamine 1-phosphate; N-Acetyl-D-glucosamine; N-Acetyl-D-glucosamine 1-phosphate; N-Acetyl-D-mannosamine; N-Acetylmuramate; N-Acetylneuraminate; 4-Amino-4-deoxy-L-arabinose modified core oligosaccharide lipid A; O-Acetyl-L-serine; Adenine; Aerobactin; L-Arginine; L-Ascorbate; L-Asparagine; arsenite; L-Aspartate; Biotin; Butyrate (n-C4:0); butanesulfonate; Cobinamide; Cob(I)alamin; Cadmium; Cys-Gly; Choline; N,N'-diacetylchitobiose; Citrate; Chloramphenicol; CMP; core oligosaccharide lipid A; core oligosaccharide lipid A diphosphate; coprogen; coprogen unloaded (no Fe(III)); L-Carnitine; D-Carnitine; Cytosine; Cu+; Hydrogen cyanide; Cyanate; D-Cysteine; L-Cysteine; Cytidine; Deoxyadenosine; dAMP; Decanoate (n-C10:0); dCMP; Deoxycytidine; Dodecanoate (n-C12:0); dGMP; Deoxyguanosine; Dihydroxyacetone; dIMP; Deoxyinosine; Dimethyl sulfide; Dimethyl sulfoxide; Dopamine; doxorubicin; dTMP; dUMP; Deoxyuridine; (enterobacterial common antigen)x4 core oligosaccharide lipid A; phosphoethanolamine KDO(2)-lipid (A); Enterochelin; Ethanolamine; ethanesulfonate; Ethanol; D-Fructose 6-phosphate; Formaldehyde; Fe(III)dicitrate; ferric 2,3-dihydroxybenzoylserine; Fe(III)hydroxamate; Fe(III)hydoxamate, unloaded; Ferrichrome; Ferrichrome minus Fe(III); Fe-enterobactin; ferroxamine; ferroxamine minus Fe(3); Formate; D-Fructose; fructoselysine; D-Fructuronate; L-Fucose; Fumarate; fusidic acid; D-Glucose 1-phosphate; sn-Glycero-3-phosphocholine; sn-Glycero-3-phosphoethanolamine; Glycerophosphoglycerol; sn-Glycero-3-phospho-1-inositol; Glycerophosphoserine; D-Glucose 6-phosphate; D-Galactose; beta D-Galactose; alpha-D-Galactose 1-phosphate; D-Galactarate; D-Galactonate; L-Galactonate; Galactitol; D-Galacturonate; D-Glucosamine; D-Glucosamine 6-phosphate; gamma-butyrobetaine; GDP; D-Gluconate.
Boundary reactions, extracellular, leaves the system: D-Glucarate; D-Glucuronate; D-Glucuronate 1-phosphate; L-Glutamine; L-Glutamate; Glycine; D-Glyceraldehyde; Glycine betaine; Glycerol; (R)-Glycerate; Glycerol 2-phosphate; Glycerol 3-phosphate; Glycolate; GMP; Guanosine; Oxidized glutathione; Reduced glutathione; GTP; Guanine; H2; Hydrogen peroxide; Hydrogen sulfide; hepta-acylated core oligosaccharide lipid A (E. coli); hepta-acylated KDO(2)-lipid (A); Hexadecanoate (n-C16:0); Hexadecenoate (n-C16:1); Hg2+; L-Histidine; L-Homoserine; Hexanoate (n-C6:0); Hypoxanthine; L-Idonate; L-Isoleucine; IMP; Indole; myo-Inositol; Inosine; Isethionic acid; KDO(2)-lipid IV(A); D-Lactate; L-Lactate; Lactose; L-Leucine; KDO(2)-lipid (A); cold adapted KDO(2)-lipid (A); Lipoate; L-Lysine; L-Lyxose; D-Malate; L-Malate; Maltohexaose; Maltopentaose; Maltotriose; Maltotetraose; D-Mannose; D-Mannose 6-phosphate; 2(alpha-D-Mannosyl)-D-glycerate; Melibiose; Methanol; D-Methionine; L-Methionine; L-methionine-R-sulfoxide; L-Methionine Sulfoxide; minocycline; myo-Inositol hexakisphosphate; S-Methyl-L-methionine; D-Mannitol; methanesulfonate; Nitrous oxide; Nicotinate; NMN; Nitric oxide; Nitrite; Nitrate; novobiocin; (O16 antigen)x4 core oligosaccharide lipid A; Superoxide anion; octadecanoate (n-C18:0); octadecenoate (n-C18:1); octanoate (n-C8:0); Ornithine; Orotate; Phenylacetaldehyde; Phenethylamine; L-Phenylalanine; Protoheme; (R)-Pantothenate; Propionate (n-C3:0); Propanal; Phenylpropanoate; Phosphonate; L-Proline; L-Prolinylglycine; psicoselysine; O-Phospho-L-serine; Putrescine; Pyridoxamine; Pyridoxal; Pyridoxine; Pyruvate; Quinate; alpha-D-Ribose 5-phosphate; rifampin; D-Ribose; L-Rhamnose; D-Sorbitol; D-Serine; L-Serine; Shikimate; sulfur dioxide; Sulfite; Spermidine; Succinate; Sucrose; sulfoacetate; D-tartrate; L-tartrate; Taurine; Thiocyanate; Thiamin; L-Threonine; L-Threonine O-3-phosphate; Thymine; Thymidine; trimethylamine; Trimethylamine N-oxide; Trehalose; L-Tryptophan; Thiosulfate; tetradecanoate (n-C14:0); tetradecenoate (n-C14:1); tetracycline; Tyramine; L-Tyrosine; Phosphotyrosine; UDP-N-acetyl-D-glucosamine; UDP-N-acetyl-D-galactosamine; UDPglucose; UDPgalactose; UDP-D-glucuronate; UMP; Uracil; Urea; Uridine; L-Valine; Xanthine; Xanthosine 5'-phosphate; Xanthosine; D-Xylose; L-Xylulose.
Boundary reactions, extracellular, leaves the system: 3 Hydroxyphenylacetic acid; 3 Nitrotyramine; 6 Aminopenicillanic acid; 4 Hydroxyphenylacetic acid; Penicillin G; Phenylacetic acid; Salicin; D Galactosamine; Raffinose; O6 antigen x4 core oligosaccharide lipid A; D-Arabinose; 4-Hydroxyphenylacetate.
Boundary reactions, cytosol, leaves the system: p-Cresol; 5'-deoxyribose; Aminoacetaldehyde; S-Adenosyl-4-methylthio-2-oxobutanoate; (2R,4S)-2-methyl-2,3,3,4-tetrahydroxytetrahydrofuran; Oxamate.
Boundary reactions, extracellular, both ways: Calcium; Chloride; CO2; Co2+; Cu2+; Fe2+; Fe3+; D-Glucose; H+; H2O; potassium; magnesium; Mn2+; Molybdate; Sodium; Ammonium; nickel; O2; Phosphate; Selenate; selenite; Sulfate; tungstate; Zinc.
Boundary reactions, periplasm, leaves the system: 2 3 2'3' Tetrakis beta hydroxymyristoyl D glucosaminyl 1 6 beta D glucosamine 1 4' bisphosphate.